Purine and Pyrimidine Biosynthesis in Bacillus subtilis subsp. subtilis str. 168
Subsystem of gxh1_transposed_filled_constrained (YahyaFarooqi/AntiGEM), a genome-scale metabolic model of Bacillus subtilis subsp. subtilis str. 168. It holds 16 reactions and 15 genes.
The model file names no subsystems; reactions are grouped by the subsystem or pathway that their identifiers have in BiGG, VMH, KEGG or MetaCyc, so a group may be only a fragment of its pathway.

1. Aspartate carbamoyltransferase, EC 2.1.3.2
   L-Aspartate + Carbamoyl phosphate → N-Carbamoyl-L-aspartate + H+ + Phosphate  (cytosol)
   Genes: pyrB [BSU15490]

2. Dihydroorotase, EC 3.5.2.3
   (S)-Dihydroorotate + H2O ⇌ N-Carbamoyl-L-aspartate + H+  (cytosol)
   Genes: pyrC [BSU15500]

3. Dihydoorotic acid dehydrogenase  irreversible, EC 1.3.99.11
   (S)-Dihydroorotate + O2 ⇌ Hydrogen peroxide + Orotate  (cytosol)
   Genes: pyrK [BSU15530] and pyrD [BSU15540]

4. Orotate phosphoribosyltransferase, EC 2.4.2.10
   Orotidine 5'-phosphate + Diphosphate ⇌ Orotate + 5-Phospho-alpha-D-ribose 1-diphosphate  (cytosol)
   Genes: pyrE [BSU15560]

5. Glutamine phosphoribosyldiphosphate amidotransferase, EC 2.4.2.14
   L-Glutamine + H2O + 5-Phospho-alpha-D-ribose 1-diphosphate → L-Glutamate + Diphosphate + 5-Phospho-beta-D-ribosylamine  (cytosol)
   Genes: purF [BSU06490]

6. Phosphoribosylglycinamide synthase, EC 6.3.4.13
   ATP + Glycine + 5-Phospho-beta-D-ribosylamine → ADP + N1-(5-Phospho-D-ribosyl)glycinamide + H+ + Phosphate  (cytosol)
   Genes: purD [BSU06530]

7. Phosphoribosylglycinamide formyltransferase, EC 2.1.2.2
   10-Formyltetrahydrofolate + N1-(5-Phospho-D-ribosyl)glycinamide → N2-Formyl-N1-(5-phospho-D-ribosyl)glycinamide + H+ + 5,6,7,8-Tetrahydrofolate  (cytosol)
   Genes: purN [BSU06510]

8. Phosphoribosylaminoimidazolecarboxamide formyltransferase, EC 2.1.2.3
   10-Formyltetrahydrofolate + 5-Amino-1-(5-Phospho-D-ribosyl)imidazole-4-carboxamide ⇌ 5-Formamido-1-(5-phospho-D-ribosyl)imidazole-4-carboxamide + 5,6,7,8-Tetrahydrofolate  (cytosol)
   Genes: purH [BSU06520]

9. IMP cyclohydrolase, EC 2.1.2.3, 3.5.4.10
   5-Formamido-1-(5-phospho-D-ribosyl)imidazole-4-carboxamide → H2O + IMP  (cytosol)
   Genes: purH [BSU06520]

10. Adenylosuccinate synthase, EC 6.3.4.4
   L-Aspartate + GTP + IMP → N6-(1,2-Dicarboxyethyl)-AMP + GDP + 2 H+ + Phosphate  (cytosol)
   Genes: purA [BSU40420]

11. Adenylsuccinate lyase, EC 4.3.2.2
   N6-(1,2-Dicarboxyethyl)-AMP ⇌ AMP + Fumarate  (cytosol)
   Genes: purB [BSU06440]

12. Adenylosuccinate lyase, EC 4.3.2.2
   (S)-2-[5-Amino-1-(5-phospho-D-ribosyl)imidazole-4-carboxamido]succinate ⇌ 5-Amino-1-(5-Phospho-D-ribosyl)imidazole-4-carboxamide + Fumarate  (cytosol)
   Genes: purB [BSU06440]

13. IMP dehydrogenase, EC 1.1.1.205
   H2O + IMP + NAD+ → H+ + NADH + Xanthosine 5'-phosphate  (cytosol)
   Genes: guaB [BSU00090]

14. GMP synthase, EC 6.3.5.2
   ATP + L-Glutamine + H2O + Xanthosine 5'-phosphate → AMP + L-Glutamate + GMP + 2 H+ + Diphosphate  (cytosol)
   Genes: guaA [BSU06360]

15. Phosphoribosylaminoimidazolesuccinocarboxamide synthase, EC 6.3.2.6
   5-amino-1-(5-phospho-D-ribosyl)imidazole-4-carboxylate + L-Aspartate + ATP ⇌ (S)-2-[5-Amino-1-(5-phospho-D-ribosyl)imidazole-4-carboxamido]succinate + ADP + H+ + Phosphate  (cytosol)
   Genes: purC [BSU06450]

16. Orotidine-5'-phosphate decarboxylase, EC 4.1.1.23
   H+ + Orotidine 5'-phosphate → CO2 + UMP  (cytosol)
   Genes: pyrF [BSU15550]